Streptomycin biosynthesis in Levilactobacillus brevis
Subsystem of Lactobacillus brevis strain 15f (Tjmoutinho/Lactobacillus), a genome-scale metabolic model of Levilactobacillus brevis. It holds 4 reactions and 5 genes.
The model file names no subsystems; reactions are grouped by the subsystem or pathway that their identifiers have in BiGG, VMH, KEGG or MetaCyc, so a group may be only a fragment of its pathway.

- dTDPglucose -> H2O + dTDP-4-oxo-6-deoxy-D-glucose in the cytosol. dTDPglucose 4,6-hydro-lyase (EC 4.2.1.46), encoded by 1580__SBML_DOT9SBML_DOT__peg_._2431.
- H2O + Inositol 3-phosphate -> Phosphate + L-Inositol in the cytosol. 1D-myo-Inositol 3-phosphate phosphohydrolase (EC 3.1.3.25), encoded by 1580__SBML_DOT9SBML_DOT__peg_._884.
- ATP + Streptomycin <-> ADP + Streptomycin 6-phosphate in the cytosol. ATP:streptomycin 6-phosphotransferase (EC 2.7.1.72), encoded by 1580__SBML_DOT9SBML_DOT__peg_._1328 or 1580__SBML_DOT9SBML_DOT__peg_._2116.
- ATP + D-Glucose <-> ADP + H+ + D-glucose-6-phosphate in the cytosol. ATP:D-glucose 6-phosphotransferase (EC 2.7.1.1, 2.7.1.2), encoded by 1580__SBML_DOT9SBML_DOT__peg_._162.